Pyruvate metabolism in Solobacterium moorei (metagenomic species pangenome msp_1156)
Subsystem of Gut microbiome atlas model msp_1156, a genome-scale metabolic model of Solobacterium moorei (metagenomic species pangenome msp_1156). It holds 12 reactions.
The model file names no subsystems; reactions are grouped by the subsystem or pathway that their identifiers have in BiGG, VMH, KEGG or MetaCyc, so a group may be only a fragment of its pathway.

reaction | equation | compartment | EC | gene rule | PMID
(S)-Malate:NADP+ oxidoreductase(oxaloacetate-decarboxylating) | NAD + L-Malate ⇌ NADH + CO2 + Pyruvate | cytosol | 1.1.1.38, 1.1.1.39, 1.1.1.40, 4.1.1.3 | - | -
ATP:pyruvate,water phosphotransferase | H2O + ATP + Pyruvate → Phosphate + AMP + Phosphoenolpyruvate + H+ | cytosol | 2.7.9.2 | - | -
ATP:pyruvate,orthophosphate phosphotransferase | PPi + AMP + Phosphoenolpyruvate → ATP + Phosphate + Pyruvate + H+ | cytosol | 2.7.9.1 | - | -
Acetyl-CoA:formate C-acetyltransferase | CoA + Pyruvate → Acetyl-CoA + Formate | cytosol | 2.3.1.54 | - | -
(S)-Malate:NADP+ oxidoreductase(oxaloacetate-decarboxylating) | NADP + L-Malate ⇌ NADPH + CO2 + Pyruvate | cytosol | 1.1.1.38, 1.1.1.39, 1.1.1.40, 4.1.1.3 | - | -
(R)-Lactate:NAD+ oxidoreductase | NADH + Pyruvate + H+ → NAD + D-Lactate | cytosol | 1.1.1.28 | - | -
Orthophosphate:oxaloacetate carboxyl-lyase (phosphorylating) | H2O + CO2 + Phosphoenolpyruvate → Phosphate + Oxaloacetate + 2 H+ | cytosol | 4.1.1.31 | - | -
Oxaloacetate carboxy-lyase | Oxaloacetate + H+ → CO2 + Pyruvate | cytosol | 4.1.1.3 | - | -
NTP:pyruvate O2-phosphotransferase | Phosphoenolpyruvate + NDP → Pyruvate + NTP | cytosol | 2.7.1.40 | - | -
Acetyl phosphate phosphohydrolase | H2O + Acetylphosphate → Phosphate + Acetate + 2 H+ | cytosol | 3.6.1.7 | - | -
S-(2-Hydroxyacyl)glutathione hydrolase | H2O + (R)-S-Lactoylglutathione → GSH + H+ + D-Lactate | cytosol | 3.1.2.6 | - | -
(R)-S-Lactoylglutathione methylglyoxal-lyase (isomerizing) | (R)-S-Lactoylglutathione → GSH + 2-Oxopropanal | cytosol | 4.4.1.5 | - | -